Pantothenate and CoA biosynthesis in Fusobacterium varium ATCC 27725
Subsystem of 469618.10 (emmamglass/PATHGENN), a genome-scale metabolic model of Fusobacterium varium ATCC 27725. It holds 12 reactions and 11 genes.
The model file names no subsystems; reactions are grouped by the subsystem or pathway that their identifiers have in BiGG, VMH, KEGG or MetaCyc, so a group may be only a fragment of its pathway.
The model names genes by KEGG entries, such as bfg:BF638R_2594. These are probably homologs, not this organism's own genes.

1. Acetolactate Synthase, EC 2.2.1.6
   2 Pyruvate + H+ -> ALCTT + CO2  (cytosol)
   Genes: bfg:BF638R_2594 or rub:GBA63_11955

2. (R)-Pantoate:NADP+ 2-oxidoreductase, EC 1.1.1.169
   Pantoate + NADP <-> 2-Dehydropantoate + NADPH + H+  (cytosol)
   Genes: sdz:Asd1617_00381 or fva:FV113G1_17230

3. CoA:apo-[acyl-carrier-protein] pantetheinephosphotransferase, EC 2.7.8.-, 2.7.8.7
   apo-ACP + CoA <-> Adenosine 3-5-bisphosphate + ACP  (cytosol)
   Genes: fva:FV113G1_29670

4. ATP:pantothenate 4'-phosphotransferase, EC 2.7.1.33, 2.7.1.34
   Pantetheine + ATP <-> Phosphopantetheine + ADP + H+  (cytosol)
   Genes: ful:C4N20_02980

5. Dephospho-CoA nucleotidohydrolase, EC 3.6.1.9
   H2O + Dephospho-CoA <-> AMP + 2 H+ + Phosphopantetheine  (cytosol)
   Genes: hyt:HXX25_04770

6. Pantetheine-Phosphate Adenylyltransferase, EC 2.7.7.3
   ATP + Phosphopantetheine -> PPi + Dephospho-CoA  (cytosol)
   Genes: ful:C4N20_08765

7. Dephospho-Coa Kinase, EC 2.7.1.24
   Dephospho-CoA + ATP -> CoA + ADP + H+  (cytosol)
   Genes: ful:C4N20_03820

8. ATP:pantothenate 4'-phosphotransferase, EC 2.7.1.33
   N-Pantothenoylcysteine + ATP <-> ADP + H+ + (R)-4'-Phosphopantothenoyl-L-cysteine  (cytosol)
   Genes: ful:C4N20_02980

9. N-[(R)-4'-Phosphopantothenoyl]-L-cysteine carboxy-lyase, EC 4.1.1.36
   (R)-4'-Phosphopantothenoyl-L-cysteine + H+ -> Phosphopantetheine + CO2  (cytosol)
   Genes: fva:FV113G1_18080 or ctc:CTC_01217

10. ATP:pantothenate 4-phosphotransferase
   H2O [cytosol] + ATP [cytosol] + PAN [extracellular] -> ADP [cytosol] + Phosphate [cytosol] + H+ [cytosol] + PAN [cytosol]

11. ATP:pantothenate 4'-phosphotransferase, EC 2.7.1.33
   PAN + ATP <-> ADP + H+ + 4-phosphopantothenate  (cytosol)
   Genes: ful:C4N20_02980

12. (R)-4'-Phosphopantothenate:L-Cysteine Ligase, EC 6.3.2.5
   4-phosphopantothenate + CTP + L-Cysteine -> CMP + PPi + 2 H+ + (R)-4'-Phosphopantothenoyl-L-cysteine  (cytosol)
   Genes: fva:FV113G1_18080 or ctc:CTC_01217